Thiamine metabolism in Lactobacillus gasseri
Subsystem of Lactobacillus gasseri JV-V03 (Tjmoutinho/Lactobacillus), a genome-scale metabolic model of Lactobacillus gasseri. It holds 6 reactions and 5 genes.
The model file names no subsystems; reactions are grouped by the subsystem or pathway that their identifiers have in BiGG, VMH, KEGG or MetaCyc, so a group may be only a fragment of its pathway.

1. ATP:thiamine diphosphotransferase (rxn00440_c), EC 2.7.6.2
   ATP + Thiamin <=> AMP + TPP + H+  (cytosol)
   Genes: 525326_._3_._peg_._906

2. ATP:thiamin-phosphate phosphotransferase (rxn00438_c), EC 2.7.4.16
   ATP + H+ + Thiamine phosphate <=> ADP + TPP  (cytosol)
   Genes: 525326_._3_._peg_._700

3. Thiamin hydrolase (rxn01537_c), EC 3.5.99.2
   H2O + Thiamin => H+ + Toxopyrimidine + 4-Methyl-5--2-hydroxyethyl-thiazole  (cytosol)
   Genes: 525326_._3_._peg_._1645

4. ATP:4-amino-5-hydroxymethyl-2-methylpyrimidine 5-phosphotransferase (rxn02484_c), EC 2.7.1.49
   ATP + Toxopyrimidine <=> ADP + H+ + 4-Amino-5-phosphomethyl-2-methylpyrimidine  (cytosol)
   Genes: 525326_._3_._peg_._1758

5. ATP:4-amino-2-methyl-5-phosphomethylpyrimidine phosphotransferase (rxn03108_c), EC 2.7.4.7
   ATP + H+ + 4-Amino-5-phosphomethyl-2-methylpyrimidine <=> ADP + 4-Amino-2-methyl-5-diphosphomethylpyrimidine  (cytosol)
   Genes: 525326_._3_._peg_._1758

6. 1-Deoxy-D-xylulose-5-phosphate pyruvate-lyase (carboxylating) (rxn03909_c), EC 2.2.1.7
   Pyruvate + H+ + Glyceraldehyde3-phosphate => CO2 + 1-deoxy-D-xylulose5-phosphate  (cytosol)
   Genes: 525326_._3_._peg_._1259

Genes: 525326_._3_._peg_._1758, 525326_._3_._peg_._906, 525326_._3_._peg_._1645, 525326_._3_._peg_._1259, 525326_._3_._peg_._700